Glycerophospholipid metabolism in Mycobacterium avium subsp paratuberculosis K 10
Subsystem of EMBL GEMs Mycobacterium avium subsp paratuberculosis K 10, a genome-scale metabolic model of Mycobacterium avium subsp paratuberculosis K 10. It holds 76 reactions and 21 genes.
The model file names no subsystems; reactions are grouped by the subsystem or pathway that their identifiers have in BiGG, VMH, KEGG or MetaCyc, so a group may be only a fragment of its pathway.

1. 2-acyl-glycerophospho-ethanolamine acyltransferase (n-C12:0) (2AGPEAT120)
   2-Acyl-sn-glycero-3-phosphoethanolamine (n-C12:0) + ATP + Dodecanoate (n-C12:0) → AMP + Phosphatidylethanolamine (didodecanoyl, n-C12:0) + Diphosphate  (cytosol)

2. 2-acyl-glycerophospho-ethanolamine acyltransferase (n-C14:0) (2AGPEAT140)
   2-Acyl-sn-glycero-3-phosphoethanolamine (n-C14:0) + ATP + Tetradecanoate (n-C14:0) → AMP + Phosphatidylethanolamine (ditetradecanoyl, n-C14:0) + Diphosphate  (cytosol)

3. 2-acyl-glycerophospho-ethanolamine acyltransferase (n-C14:1) (2AGPEAT141)
   2-Acyl-sn-glycero-3-phosphoethanolamine (n-C14:1) + ATP + Tetradecenoate (n-C14:1) → AMP + Phosphatidylethanolamine (ditetradec-7-enoyl, n-C14:1) + Diphosphate  (cytosol)

4. 2-acyl-glycerophospho-glycerol acyltransferase (n-C12:0) (2AGPGAT120)
   2-Acyl-sn-glycero-3-phosphoglycerol (n-C12:0) + ATP + Dodecanoate (n-C12:0) → AMP + Phosphatidylglycerol (didodecanoyl, n-C12:0) + Diphosphate  (cytosol)

5. 2-acyl-glycerophospho-glycerol acyltransferase (n-C14:0) (2AGPGAT140)
   2-Acyl-sn-glycero-3-phosphoglycerol (n-C14:0) + ATP + Tetradecanoate (n-C14:0) → AMP + Phosphatidylglycerol (ditetradecanoyl, n-C14:0) + Diphosphate  (cytosol)

6. 2-acyl-glycerophospho-glycerol acyltransferase (n-C14:1) (2AGPGAT141)
   2-Acyl-sn-glycero-3-phosphoglycerol (n-C14:1) + ATP + Tetradecenoate (n-C14:1) → AMP + Phosphatidylglycerol (ditetradec-7-enoyl, n-C14:1) + Diphosphate  (cytosol)

7. Aldose reductase (acetol) (ALR4x)
   Acetol + H+ + NADH → (R)-Propane-1,2-diol + NAD+  (cytosol)

8. Diacylglycerol kinase (n-C12:0) (DAGK120)
   1,2-Diacyl-sn-glycerol (didodecanoyl, n-C12:0) + ATP → ADP + H+ + 1,2-didodecanoyl-sn-glycerol 3-phosphate  (cytosol)
   Genes: WP_003874608.1

9. CDP-diacylglycerol synthetase (n-C12:0) (DASYN120), EC 2.7.7.41
   CTP + H+ + 1,2-didodecanoyl-sn-glycerol 3-phosphate → CDP-1,2-didodecanoylglycerol + Diphosphate  (cytosol)
   Genes: WP_003875147.1

10. CDP-Diacylglycerol pyrophostatase (n-C12:0) (CDAPPA120), EC 3.6.1.26
   CDP-1,2-didodecanoylglycerol + H2O → CMP + 2 H+ + 1,2-didodecanoyl-sn-glycerol 3-phosphate  (cytosol)

11. Diacylglycerol kinase (n-C14:0) (DAGK140)
   1,2-Diacyl-sn-glycerol (ditetradecanoyl, n-C14:0) + ATP → ADP + H+ + 1,2-ditetradecanoyl-sn-glycerol 3-phosphate  (cytosol)
   Genes: WP_003874608.1

12. CDP-diacylglycerol synthetase (n-C14:0) (DASYN140), EC 2.7.7.41
   CTP + H+ + 1,2-ditetradecanoyl-sn-glycerol 3-phosphate → CDP-1,2-ditetradecanoylglycerol + Diphosphate  (cytosol)
   Genes: WP_003875147.1

13. CDP-Diacylglycerol pyrophostatase (n-C14:0) (CDAPPA140), EC 3.6.1.26
   CDP-1,2-ditetradecanoylglycerol + H2O → CMP + 2 H+ + 1,2-ditetradecanoyl-sn-glycerol 3-phosphate  (cytosol)

14. Diacylglycerol kinase (n-C14:1) (DAGK141)
   1,2-Diacyl-sn-glycerol (ditetradec-7-enoyl, n-C14:1) + ATP → ADP + H+ + 1,2-ditetradec-7-enoyl-sn-glycerol 3-phosphate  (cytosol)
   Genes: WP_003874608.1

15. Diacylglycerol kinase (n-C16:0) (DAGK160), EC 2.7.1.107
   1,2-Diacyl-sn-glycerol (dihexadecanoyl, n-C16:0) + ATP → ADP + H+ + 1,2-dihexadecanoyl-sn-glycerol 3-phosphate  (cytosol)
   Genes: WP_003874608.1 or WP_010950193.1

16. CDP-diacylglycerol synthetase (n-C16:0) (DASYN160), EC 2.7.7.41
   CTP + H+ + 1,2-dihexadecanoyl-sn-glycerol 3-phosphate → CDP-1,2-dihexadecanoylglycerol + Diphosphate  (cytosol)
   Genes: WP_003875107.1 or WP_003875147.1

17. CDPPT160
   CDP-1,2-dihexadecanoylglycerol + Myo-Inositol → CMP + H+ + Phosphatidyl 1D myo inositol  (cytosol)
   Genes: WP_003875355.1

18. Phosphatidylglycerol synthase (n-C16:0) (PGSA160), EC 2.7.8.5
   CDP-1,2-dihexadecanoylglycerol + Glycerol 3-phosphate → CMP + H+ + Phosphatidylglycerophosphate (dihexadecanoyl, n-C16:0)  (cytosol)
   Genes: WP_003875200.1 or WP_003877907.1

19. Phosphatidylglycerol phosphate phosphatase (n-C16:0) (PGPP160), EC 3.1.3.27
   H2O + Phosphatidylglycerophosphate (dihexadecanoyl, n-C16:0) → Phosphatidylglycerol (dihexadecanoyl, n-C16:0) + Phosphate  (cytosol)

20. Phosphatidylserine syntase (n-C16:0) (PSSA160), EC 2.7.8.8
   CDP-1,2-dihexadecanoylglycerol + L-Serine → CMP + H+ + Phosphatidylserine (dihexadecanoyl, n-C16:0)  (cytosol)
   Genes: WP_003873780.1

21. Phosphatidylserine decarboxylase (n-C16:0) (PSD160), EC 4.1.1.65
   H+ + Phosphatidylserine (dihexadecanoyl, n-C16:0) → CO2 + Phosphatidylethanolamine (dihexadecanoyl, n-C16:0)  (cytosol)
   Genes: WP_080505410.1

22. Diacylglycerol kinase (n-C16:1) (DAGK161)
   1,2-Diacyl-sn-glycerol (dihexadec-9-enoyl, n-C16:1) + ATP → ADP + H+ + 1,2-dihexadec-9-enoyl-sn-glycerol 3-phosphate  (cytosol)
   Genes: WP_003874608.1

23. CDP-diacylglycerol synthetase (n-C16:1) (DASYN161), EC 2.7.7.41
   CTP + H+ + 1,2-dihexadec-9-enoyl-sn-glycerol 3-phosphate → CDP-1,2-dihexadec-9-enoylglycerol + Diphosphate  (cytosol)
   Genes: WP_003875147.1

24. Phosphatidylserine syntase (n-C16:1) (PSSA161), EC 2.7.8.8
   CDP-1,2-dihexadec-9-enoylglycerol + L-Serine → CMP + H+ + Phosphatidylserine (dihexadec-9-enoyl, n-C16:1)  (cytosol)

25. Phosphatidylserine decarboxylase (n-C16:1) (PSD161), EC 4.1.1.65
   H+ + Phosphatidylserine (dihexadec-9-enoyl, n-C16:1) → CO2 + Phosphatidylethanolamine (dihexadec-9enoyl, n-C16:1)  (cytosol)

26. Diacylglycerol kinase (n-C18:0) (DAGK180)
   1,2-Diacyl-sn-glycerol (dioctadecanoyl, n-C18:0) + ATP → ADP + H+ + 1,2-dioctadecanoyl-sn-glycerol 3-phosphate  (cytosol)
   Genes: WP_003874608.1

27. CDP-diacylglycerol synthetase (n-C18:0) (DASYN180), EC 2.7.7.41
   CTP + H+ + 1,2-dioctadecanoyl-sn-glycerol 3-phosphate → CDP-1,2-dioctadecanoylglycerol + Diphosphate  (cytosol)
   Genes: WP_003875147.1

28. Phosphatidylserine syntase (n-C18:0) (PSSA180), EC 2.7.8.8
   CDP-1,2-dioctadecanoylglycerol + L-Serine → CMP + H+ + Phosphatidylserine (dioctadecanoyl, n-C18:0)  (cytosol)
   Genes: WP_003873780.1

29. Phosphatidylserine decarboxylase (n-C18:0) (PSD180), EC 4.1.1.65
   H+ + Phosphatidylserine (dioctadecanoyl, n-C18:0) → CO2 + Phosphatidylethanolamine (dioctadecanoyl, n-C18:0)  (cytosol)
   Genes: WP_080505410.1

30. Diacylglycerol kinase (n-C18:1) (DAGK181)
   1,2-Diacyl-sn-glycerol (dioctadec-11-enoyl, n-C18:1) + ATP → ADP + H+ + 1,2-dioctadec-11-enoyl-sn-glycerol 3-phosphate  (cytosol)
   Genes: WP_003874608.1

31. CDP-diacylglycerol synthetase (n-C18:1) (DASYN181), EC 2.7.7.41
   CTP + H+ + 1,2-dioctadec-11-enoyl-sn-glycerol 3-phosphate → CDP-1,2-dioctadec-11-enoylglycerol + Diphosphate  (cytosol)
   Genes: WP_003875147.1

32. Phosphatidylglycerol synthase (n-C18:1) (PGSA181), EC 2.7.8.5
   CDP-1,2-dioctadec-11-enoylglycerol + Glycerol 3-phosphate → CMP + H+ + Phosphatidylglycerophosphate (dioctadec-11-enoyl, n-C18:1)  (cytosol)

33. Phosphatidylglycerol phosphate phosphatase (n-C18:1) (PGPP181), EC 3.1.3.27
   H2O + Phosphatidylglycerophosphate (dioctadec-11-enoyl, n-C18:1) → Phosphatidylglycerol (dioctadec-11-enoyl, n-C18:1) + Phosphate  (cytosol)

34. Glycerophosphodiester phosphodiesterase (Glycerophosphocholine) (GPDDA1), EC 3.1.4.46
   Sn-Glycero-3-phosphocholine + H2O → Choline + Glycerol 3-phosphate + H+  (cytosol)
   Genes: WP_010948872.1

35. Glycerol-3-phosphate acyltransferase (C16:0) (G3PAT160), EC 2.3.1.15
   Glycerol 3-phosphate + Palmitoyl-ACP (n-C16:0ACP) → 1-hexadecanoyl-sn-glycerol 3-phosphate + Acyl carrier protein  (cytosol)
   Genes: WP_003877707.1

36. 1-hexadecanoyl-sn-glycerol 3-phosphate O-acyltransferase (n-C16:0) (AGPAT160), EC 2.3.1.51
   1-hexadecanoyl-sn-glycerol 3-phosphate + Palmitoyl-ACP (n-C16:0ACP) → Acyl carrier protein + 1,2-dihexadecanoyl-sn-glycerol 3-phosphate  (cytosol)
   Genes: WP_003878132.1 or WP_010950196.1 or WP_085978604.1

37. Glycerol-3-phosphate acyltransferase (C16:1) (G3PAT161), EC 2.3.1.15
   Glycerol 3-phosphate + Cis-hexadec-9-enoyl-[acyl-carrier protein] (n-C16:1) → 1-hexadec-9-enoyl-sn-glycerol 3-phosphate + Acyl carrier protein  (cytosol)

38. 1-hexadec-7-enoyl-sn-glycerol 3-phosphate O-acyltransferase (n-C16:1) (AGPAT161), EC 2.3.1.51
   1-hexadec-9-enoyl-sn-glycerol 3-phosphate + Cis-hexadec-9-enoyl-[acyl-carrier protein] (n-C16:1) → Acyl carrier protein + 1,2-dihexadec-9-enoyl-sn-glycerol 3-phosphate  (cytosol)
   Genes: WP_010950196.1

39. Glycerol-3-phosphate acyltransferase (C18:0) (G3PAT180), EC 2.3.1.15
   Glycerol 3-phosphate + Octadecanoyl-ACP (n-C18:0ACP) → 1-octadecanoyl-sn-glycerol 3-phosphate + Acyl carrier protein  (cytosol)

40. 1-octadecanoyl-sn-glycerol 3-phosphate O-acyltransferase (n-C18:0) (AGPAT180), EC 2.3.1.51
   1-octadecanoyl-sn-glycerol 3-phosphate + Octadecanoyl-ACP (n-C18:0ACP) → Acyl carrier protein + 1,2-dioctadecanoyl-sn-glycerol 3-phosphate  (cytosol)
   Genes: WP_010950196.1

41. Glycerol-3-phosphate acyltransferase (C18:1) (G3PAT181), EC 2.3.1.15
   Glycerol 3-phosphate + Cis-octadec-11-enoyl-[acyl-carrier protein] (n-C18:1) → 1-octadec-11-enoyl-sn-glycerol 3-phosphate + Acyl carrier protein  (cytosol)

42. 1-octadec-7-enoyl-sn-glycerol 3-phosphate O-acyltransferase (n-C18:1) (AGPAT181), EC 2.3.1.51
   1-octadec-11-enoyl-sn-glycerol 3-phosphate + Cis-octadec-11-enoyl-[acyl-carrier protein] (n-C18:1) → Acyl carrier protein + 1,2-dioctadec-11-enoyl-sn-glycerol 3-phosphate  (cytosol)
   Genes: WP_010950196.1

43. Glycerol-3-phosphate dehydrogenase (NAD) (G3PD1), EC 1.1.1.94
   Glycerol 3-phosphate + NAD+ ⇌ Dihydroxyacetone phosphate + H+ + NADH  (cytosol)
   Genes: WP_003875023.1 or WP_003878981.1 or WP_003879359.1 or WP_010949443.1

44. Lysophospholipase L2 (2-acylglycerophosphoethanolamine, n-C16:0) (LPLIPAL2E160), EC 3.1.1.5
   2-Acyl-sn-glycero-3-phosphoethanolamine (n-C16:0) + H2O → Sn-Glycero-3-phosphoethanolamine + H+ + Hexadecanoate (n-C16:0)  (cytosol)
   Genes: WP_003874113.1

45. Glycerophosphodiester phosphodiesterase (Glycerophosphoethanolamine) (GPDDA2), EC 3.1.4.46
   Sn-Glycero-3-phosphoethanolamine + H2O → Ethanolamine + Glycerol 3-phosphate + H+  (cytosol)
   Genes: WP_003872297.1 or WP_010948872.1

46. Lysophospholipase L2 (2-acylglycerophosphoethanolamine, n-C16:1) (LPLIPAL2E161)
   2-Acyl-sn-glycero-3-phosphoethanolamine (n-C16:1) + H2O → Sn-Glycero-3-phosphoethanolamine + H+ + Hexadecenoate (n-C16:1)  (cytosol)

47. 2-acyl-glycerophospho-glycerol acyltransferase (n-C16:1) (2AGPGAT161)
   2-Acyl-sn-glycero-3-phosphoglycerol (n-C16:1) + ATP + Hexadecenoate (n-C16:1) → AMP + Phosphatidylglycerol (dihexadec-9-enoyl, n-C16:1) + Diphosphate  (cytosol)

48. Lysophospholipase L2 (2-acylglycerophosphoethanolamine, n-C18:0) (LPLIPAL2E180), EC 3.1.1.5
   2-Acyl-sn-glycero-3-phosphoethanolamine (n-C18:0) + H2O → Sn-Glycero-3-phosphoethanolamine + H+ + Octadecanoate (n-C18:0)  (cytosol)
   Genes: WP_003874113.1

49. 2-acyl-glycerophospho-glycerol acyltransferase (n-C18:0) (2AGPGAT180)
   2-Acyl-sn-glycero-3-phosphoglycerol (n-C18:0) + ATP + Octadecanoate (n-C18:0) → AMP + Phosphatidylglycerol (dioctadecanoyl, n-C18:0) + Diphosphate  (cytosol)

50. Lysophospholipase L2 (2-acylglycerophosphoglycerol, n-C18:1) (LPLIPAL2G181)
   2-Acyl-sn-glycero-3-phosphoglycerol (n-C18:1) + H2O → Glycerophosphoglycerol + H+ + Octadecenoate (n-C18:1)  (cytosol)

51. Glycerophosphodiester phosphodiesterase (Glycerophosphoglycerol) (GPDDA4), EC 3.1.4.46
   Glycerophosphoglycerol + H2O → Glycerol + Glycerol 3-phosphate + H+  (cytosol)
   Genes: WP_010948872.1

52. Phosphatidate phosphatase (periplasmic, n-C12:0) (PAPA120pp)
   H2O + 1,2-didodecanoyl-sn-glycerol 3-phosphate → 1,2-Diacyl-sn-glycerol (didodecanoyl, n-C12:0) + Phosphate  (periplasm)

53. Phosphatidate phosphatase (periplasmic, n-C14:0) (PAPA140pp)
   H2O + 1,2-ditetradecanoyl-sn-glycerol 3-phosphate → 1,2-Diacyl-sn-glycerol (ditetradecanoyl, n-C14:0) + Phosphate  (periplasm)

54. Phosphatidate phosphatase (periplasmic, n-C14:1) (PAPA141pp)
   H2O + 1,2-ditetradec-7-enoyl-sn-glycerol 3-phosphate → 1,2-Diacyl-sn-glycerol (ditetradec-7-enoyl, n-C14:1) + Phosphate  (periplasm)

55. Phosphatidate phosphatase (periplasmic, n-C16:1) (PAPA161pp)
   H2O + 1,2-dihexadec-9-enoyl-sn-glycerol 3-phosphate → 1,2-Diacyl-sn-glycerol (dihexadec-9-enoyl, n-C16:1) + Phosphate  (periplasm)

56. Phosphatidate phosphatase (periplasmic, n-C18:0) (PAPA180pp)
   H2O + 1,2-dioctadecanoyl-sn-glycerol 3-phosphate → 1,2-Diacyl-sn-glycerol (dioctadecanoyl, n-C18:0) + Phosphate  (periplasm)

57. Phosphatidate phosphatase (periplasmic, n-C18:1) (PAPA181pp)
   H2O + 1,2-dioctadec-11-enoyl-sn-glycerol 3-phosphate → 1,2-Diacyl-sn-glycerol (dioctadec-11-enoyl, n-C18:1) + Phosphate  (periplasm)

58. Phospholipase A1 (phosphatidylethanolamine, n-C12:0) (periplasm) (PLIPA1E120pp)
   H2O + Phosphatidylethanolamine (didodecanoyl, n-C12:0) → 2-Acyl-sn-glycero-3-phosphoethanolamine (n-C12:0) + Dodecanoate (n-C12:0) + H+  (periplasm)

59. Phospholipase A1 (phosphatidylethanolamine, n-C14:0) (periplasm) (PLIPA1E140pp)
   H2O + Phosphatidylethanolamine (ditetradecanoyl, n-C14:0) → 2-Acyl-sn-glycero-3-phosphoethanolamine (n-C14:0) + H+ + Tetradecanoate (n-C14:0)  (periplasm)

60. Phospholipase A1 (phosphatidylethanolamine, n-C14:1) (periplasm) (PLIPA1E141pp)
   H2O + Phosphatidylethanolamine (ditetradec-7-enoyl, n-C14:1) → 2-Acyl-sn-glycero-3-phosphoethanolamine (n-C14:1) + H+ + Tetradecenoate (n-C14:1)  (periplasm)

61. Phospholipase A1 (phosphatidylethanolamine, n-C16:0) (periplasm) (PLIPA1E160pp), EC 3.1.1.32
   H2O + Phosphatidylethanolamine (dihexadecanoyl, n-C16:0) → 2-Acyl-sn-glycero-3-phosphoethanolamine (n-C16:0) + H+ + Hexadecanoate (n-C16:0)  (periplasm)

62. Phospholipase A1 (phosphatidylethanolamine, n-C16:1) (periplasm) (PLIPA1E161pp)
   H2O + Phosphatidylethanolamine (dihexadec-9enoyl, n-C16:1) → 2-Acyl-sn-glycero-3-phosphoethanolamine (n-C16:1) + H+ + Hexadecenoate (n-C16:1)  (periplasm)

63. Phospholipase A1 (phosphatidylethanolamine, n-C18:0) (periplasm) (PLIPA1E180pp), EC 3.1.1.32
   H2O + Phosphatidylethanolamine (dioctadecanoyl, n-C18:0) → 2-Acyl-sn-glycero-3-phosphoethanolamine (n-C18:0) + H+ + Octadecanoate (n-C18:0)  (periplasm)

64. Phospholipase A1 (phosphatidylglycerol, n-C12:0) (periplasm) (PLIPA1G120pp)
   H2O + Phosphatidylglycerol (didodecanoyl, n-C12:0) → 2-Acyl-sn-glycero-3-phosphoglycerol (n-C12:0) + Dodecanoate (n-C12:0) + H+  (periplasm)

65. Phospholipase A1 (phosphatidylglycerol, n-C14:0) (periplasm) (PLIPA1G140pp)
   H2O + Phosphatidylglycerol (ditetradecanoyl, n-C14:0) → 2-Acyl-sn-glycero-3-phosphoglycerol (n-C14:0) + H+ + Tetradecanoate (n-C14:0)  (periplasm)

66. Phospholipase A1 (phosphatidylglycerol, n-C14:1) (periplasm) (PLIPA1G141pp)
   H2O + Phosphatidylglycerol (ditetradec-7-enoyl, n-C14:1) → 2-Acyl-sn-glycero-3-phosphoglycerol (n-C14:1) + H+ + Tetradecenoate (n-C14:1)  (periplasm)

67. Phospholipase A1 (phosphatidylglycerol, n-C16:1) (periplasm) (PLIPA1G161pp)
   H2O + Phosphatidylglycerol (dihexadec-9-enoyl, n-C16:1) → 2-Acyl-sn-glycero-3-phosphoglycerol (n-C16:1) + H+ + Hexadecenoate (n-C16:1)  (periplasm)

68. Phospholipase A1 (phosphatidylglycerol, n-C18:0) (periplasm) (PLIPA1G180pp)
   H2O + Phosphatidylglycerol (dioctadecanoyl, n-C18:0) → 2-Acyl-sn-glycero-3-phosphoglycerol (n-C18:0) + H+ + Octadecanoate (n-C18:0)  (periplasm)

69. Phospholipase A1 (phosphatidylglycerol, n-C18:1) (periplasm) (PLIPA1G181pp)
   H2O + Phosphatidylglycerol (dioctadec-11-enoyl, n-C18:1) → 2-Acyl-sn-glycero-3-phosphoglycerol (n-C18:1) + H+ + Octadecenoate (n-C18:1)  (periplasm)

70. CDP-Diacylglycerol pyrophostatase (C16:0, C19:0) (CDAPPA160190)
   H2O + Cdp diacylglycerol (C16:0, C19:0) → CMP + 2 H+ + 1,2-sn-glycerol 3-phosphate  (cytosol)

71. CDP-diacylglycerol synthetase (C16:0, C19:0) (DASYN160190)
   CTP + H+ + 1,2-sn-glycerol 3-phosphate → Diphosphate + Cdp diacylglycerol (C16:0, C19:0)  (cytosol)
   Genes: WP_003875107.1

72. CDAPPA190
   H2O + Cdp diacylglycerol (C19:0, C19:0) → CMP + 2 H+ + 1,2-sn-glycerol 3-phosphate  (cytosol)

73. DASYN190190
   CTP + H+ + 1,2-sn-glycerol 3-phosphate → Diphosphate + Cdp diacylglycerol (C19:0, C19:0)  (cytosol)
   Genes: WP_003875107.1

74. Cardiolipin hydrolase (periplasm, n-C16:0) (CLPNH160pp)
   Cardiolipin (tetrahexadecanoyl, n-C16:0) + H2O → H+ + 1,2-dihexadecanoyl-sn-glycerol 3-phosphate + Phosphatidylglycerol (dihexadecanoyl, n-C16:0)  (periplasm)

75. Phosphatidate phosphatase (periplasmic, n-C16:0) (PAPA160pp), EC 3.1.3.4
   H2O + 1,2-dihexadecanoyl-sn-glycerol 3-phosphate → 1,2-Diacyl-sn-glycerol (dihexadecanoyl, n-C16:0) + Phosphate  (periplasm)

76. Cardiolipin synthase (periplasmic, n-C16:0) (CLPNS160pp)
   2 Phosphatidylglycerol (dihexadecanoyl, n-C16:0) ⇌ Cardiolipin (tetrahexadecanoyl, n-C16:0) + Glycerol  (periplasm)
   Genes: WP_003874864.1

Genes: WP_003878132.1, WP_010950196.1, WP_085978604.1, WP_003875355.1, WP_003874864.1, WP_003874608.1, WP_010950193.1, WP_003875147.1, WP_003875107.1, WP_003877707.1, WP_003875023.1, WP_003878981.1, WP_003879359.1, WP_010949443.1, WP_010948872.1, WP_003872297.1, WP_003874113.1, WP_003875200.1, WP_003877907.1, WP_080505410.1, WP_003873780.1